One subsystem of Path2Models BMID000000142263, a genome-scale metabolic model of Streptococcus pneumoniae (strain ST556): 2 reactions and 1 gene.
The model assigns no subsystems; reactions are grouped by the KEGG pathway of their KEGG reaction, so a group may be only a fragment of its pathway. Arrows are two-way because the pipeline did not curate directions.

1. (N-Acetylneuraminyl)-galactosylglucosylceramide N-acetylgalactosaminyltransferase, EC 2.4.1.165, 2.4.1.92
   H(+) + UDP + beta-D-GalNAc-(1->4)-[alpha-Neu5Ac-(2->3)]-beta-D-Gal-(1->4)-beta-D-Glc-(1<->1')-Cer <=> UDP-N-acetyl-alpha-D-galactosamine + alpha-N-acetylneuraminyl-(2->3)-alpha-D-galactosyl-(1->4)-beta-D-glucosyl-(1<->1)-ceramide  (intracellular)
   Genes: MYY_0132

2. N-Acetyl-D-galactosaminyl-(N-acetylneuraminyl)-D-galactosyl-D- glucosylceramide N-acetylhexosaminohydrolase, EC 3.2.1.52
   H2O + beta-D-GalNAc-(1->4)-[alpha-Neu5Ac-(2->3)]-beta-D-Gal-(1->4)-beta-D-Glc-(1<->1')-Cer <=> N-acetyl-D-galactosamine + alpha-N-acetylneuraminyl-(2->3)-alpha-D-galactosyl-(1->4)-beta-D-glucosyl-(1<->1)-ceramide  (intracellular)
   Genes: MYY_0132

Subsystem: Glycosphingolipid biosynthesis - ganglio series